One subsystem of Model Exported from COBRA Toolbox (emilpaulitz/PCM), a genome-scale metabolic model of an organism or community that the file does not name: 27 reactions and 11 genes.

- Homogentisate + [PR010401] Phytyl_diphosphate + 5.83112 prot_Q8VWJ1 => Diphosphate, Pyrophosphate + 2-Methyl-6-phytylquinol + CO2, carbon dioxide in the chloroplast. phytyl-diphosphate:homogentisate phytyltransferase (decarboxylating) (EC 2.5.1.115), encoded by At2g18950. Imported from aragem model, gpr from Uniprot
- 2-Methyl-6-phytylquinol + S-Adenosylmethionine + 0.150496 prot_Q9LY74 => H+, proton + 2,3-Dimethyl-5-phytylquinol + Adenosylhomocysteine in the chloroplast. S-adenosyl-L-methionine:2-methyl-6-phytyl-1,4-benzoquinol C3-methyltransferase (EC 2.1.1.295), encoded by At3g63410.
- 2 H+, proton + Chorismate + 2.85024 prot_Q9M9V6 => Isochorismate in the chloroplast. chorismate hydroxymutase (EC 5.4.4.2), encoded by At1g18870.
- Isochorismate + 9.62747 prot_Q9M9V6 => 2 H+, proton + Chorismate in the chloroplast. chorismate hydroxymutase (reversible) (EC 5.4.4.2), encoded by At1g18870.
- 2 H+, proton + Chorismate + 2.85887 prot_Q9S7H8 => Isochorismate in the chloroplast. chorismate hydroxymutase (EC 5.4.4.2), encoded by At1g74710.
- Isochorismate + 9.65664 prot_Q9S7H8 => 2 H+, proton + Chorismate in the chloroplast. chorismate hydroxymutase (reversible) (EC 5.4.4.2), encoded by At1g74710.
- Nicotinamide adenine dinucleotide - reduced + H+, proton + Phylloquinone + 0.447034 prot_standard => Phylloquinol + Nicotinamide adenine dinucleotide in the chloroplast. NADH:phylloquinone oxidoreductase (EC 1.6.5.2), no gene assigned. Evidence and GPR from Uniprot or BRENDA
- H+, proton + Phylloquinol + Adenosylhomocysteine + 18.3403 prot_Q3ED65 => Demethylphylloquinol + S-Adenosylmethionine in the chloroplast. S-adenosyl-L-methionine:2-phytyl-1,4-naphthoquinol C-methyltransferase (reversible) (EC 2.1.1.329), encoded by At1g23360.
- Demethylphylloquinol + S-Adenosylmethionine + 18.3403 prot_Q3ED65 => H+, proton + Phylloquinol + Adenosylhomocysteine in the chloroplast. S-adenosyl-L-methionine:2-phytyl-1,4-naphthoquinol C-methyltransferase (EC 2.1.1.329), encoded by At1g23360.
- Adenosine 5-triphosphate + 3 H+, proton + 2-Succinylbenzoate + Coenzyme A + 6.56457 prot_Q8VYJ1 => Adenosine 5-monophosphate + Diphosphate, Pyrophosphate + 2-Succinylbenzoyl-CoA in the chloroplast. O-succinylbenzoate:CoA ligase (AMP-forming) (EC 6.2.1.26), encoded by At1g30520. Imported from aragem model, gpr from Uniprot
- 2-Succinylbenzoyl-CoA + 0.447034 prot_standard => H2O, water + 1,4-Dihydroxy-2-naphthoyl-CoA in the chloroplast. 4-(2-carboxyphenyl)-4-oxobutanoyl-CoA dehydratase (cyclizing) (EC 4.1.3.36), no gene assigned. Evidence and GPR from Uniprot or BRENDA
- H+, proton + 2,3-Dimethyl-5-phytylquinol + Adenosylhomocysteine + 0.194986 prot_Q9LY74 => 2-Methyl-6-phytylquinol + S-Adenosylmethionine in the chloroplast. S-adenosyl-L-methionine:2-methyl-6-phytyl-1,4-benzoquinol C3-methyltransferase (reversible) (EC 2.1.1.295), encoded by At3g63410.
- 2-Methyl-6-phytylquinol + 0.625611 prot_Q94FY7 => delta-Tocopherol in the chloroplast. delta-tocopherol lyase (decyclizing) (EC 5.5.1.24), encoded by At4g32770.
- delta-Tocopherol + 0.754851 prot_Q94FY7 => 2-Methyl-6-phytylquinol in the chloroplast. delta-tocopherol lyase (decyclizing) (reversible) (EC 5.5.1.24), encoded by At4g32770.
- delta-Tocopherol + S-Adenosylmethionine + 352546 prot_Q9ZSK1 => H+, proton + beta-Tocopherol + Adenosylhomocysteine in the chloroplast. S-adenosyl-L-methionine:delta-tocopherol 5-O-methyltransferase (EC 2.1.1.95), encoded by At1g64970. Imported from aragem model, gpr from Uniprot
- alpha-Ketoglutarate, 2-Oxoglutarate + 2 H+, proton + Isochorismate + 1056.57 prot_Q15KI9 => 2-Succinyl-5-enolpyruvyl-6-hydroxy-3-cyclohexene-1-carboxylate + CO2, carbon dioxide in the chloroplast. 2-succinyl-5-enolpyruvyl-6-hydroxy-3-cyclohexene-1-carboxylate synthase (EC 2.2.1.9), encoded by At1g68890/At1g68900. Imported from aragem model, gpr from Uniprot
- 2-Succinyl-5-enolpyruvyl-6-hydroxy-3-cyclohexene-1-carboxylate + 0.316337 prot_Q15KI9 => Pyruvate + H+, proton + (1R,6R)-6-Hydroxy-2-succinylcyclohexa-2,4-diene-1-carboxylate in the chloroplast. 2-succinyl-6-hydroxy-2,4-cyclohexadiene-1-carboxylate synthase (EC 4.2.99.20), encoded by At1g68890/At1g68900. Imported from aragem model, gpr from Uniprot
- H+, proton + 6-Geranylgeranyl-2,3-dimethylbenzene-1,4-diol + Adenosylhomocysteine + 0.136487 prot_Q9LY74 => 6-Geranylgeranyl-2-methylbenzene-1,4-diol + S-Adenosylmethionine in the chloroplast. S-adenosyl-L-methionine:6-geranylgeranyl-2-methylbenzene-1,4-diol C3-methyltransferase (reversible) (EC 2.1.1.295), encoded by At3g63410.
- 6-Geranylgeranyl-2-methylbenzene-1,4-diol + S-Adenosylmethionine + 0.150496 prot_Q9LY74 => H+, proton + 6-Geranylgeranyl-2,3-dimethylbenzene-1,4-diol + Adenosylhomocysteine in the chloroplast. S-adenosyl-L-methionine:6-geranylgeranyl-2-methylbenzene-1,4-diol C3-methyltransferase (EC 2.1.1.295), encoded by At3g63410.
- Nicotinamide adenine dinucleotide phosphate - reduced + H+, proton + 2-Phytyl-1,4-naphthoquinone + 1.78686 prot_Q8GXR9 => Nicotinamide adenine dinucleotide phosphate + Demethylphylloquinol in the chloroplast. NADPH:demethylphylloquinone oxidoreductase (EC 1.6.5.12), encoded by At5g08740.
- Nicotinamide adenine dinucleotide phosphate + Demethylphylloquinol + 3.08091 prot_Q8GXR9 => Nicotinamide adenine dinucleotide phosphate - reduced + H+, proton + 2-Phytyl-1,4-naphthoquinone in the chloroplast. NADPH:demethylphylloquinone oxidoreductase (reversible) (EC 1.6.5.12), encoded by At5g08740.
- gamma-Tocopherol + S-Adenosylmethionine + 3525.46 prot_Q9ZSK1 => H+, proton + alpha-Tocopherol + Adenosylhomocysteine in the chloroplast. S-adenosyl-L-methionine:gamma-tocopherol 5-O-methyltransferase (EC 2.1.1.95), encoded by At1g64970. Imported from aragem model, gpr from Uniprot
- (1R,6R)-6-Hydroxy-2-succinylcyclohexa-2,4-diene-1-carboxylate + 0.433019 prot_Q15KI9 => H2O, water + 2-Succinylbenzoate in the chloroplast. (1R,6R)-6-hydroxy-2-succinylcyclohexa-2,4-diene-1-carboxylate hydrolyase (2-succinylbenzoate-forming) (EC 4.2.1.113), encoded by At1g68890/At1g68900. Imported from aragem model, gpr from Uniprot
- 2,3-Dimethyl-5-phytylquinol + 0.506237 prot_Q94FY7 => gamma-Tocopherol in the chloroplast. gamma-tocopherol lyase (decyclizing) (EC 5.5.1.24), encoded by At4g32770.
- gamma-Tocopherol + 0.677927 prot_Q94FY7 => 2,3-Dimethyl-5-phytylquinol in the chloroplast. gamma-tocopherol lyase (decyclizing) (reversible) (EC 5.5.1.24), encoded by At4g32770.
- Geranylgeranyl_diphosphate + Homogentisate + 0.447034 prot_standard => Diphosphate, Pyrophosphate + 6-Geranylgeranyl-2-methylbenzene-1,4-diol + CO2, carbon dioxide in the chloroplast. geranylgeranyl-diphosphate:homogentisate geranylgeranyltransferase (EC 2.5.1.116), no gene assigned. Imported from aragem model, gpr from Uniprot
- [PR010401] Phytyl_diphosphate + 2-Carboxy-1,4-naphthoquinone + 0.865382 prot_Q0WUA3 => Diphosphate, Pyrophosphate + 2-Phytyl-1,4-naphthoquinone + CO2, carbon dioxide in the chloroplast. phytyl-diphosphate:2-carboxy-1,4-naphthoquinone phytyltransferase (EC 2.5.1.130), encoded by At1g60600. Evidence and GPR from Uniprot or BRENDA

Genes: At1g18870, At1g74710, At1g30520, At1g68890/At1g68900, At1g23360, At1g64970, At2g18950, At3g63410, At4g32770, At5g08740, At1g60600

Subsystem: Ubiquinone and other terpenoid-quinone biosynthesis